Enterobacter-Hormaechei (paromita98/RECONSTRUCTION-OF-GENOME-SCALE-METABOLIC-MODEL): NAD salvage pathway IV (from nicotinamide riboside)
Organism: Enterobacter hormaechei
4 reactions and 2 genes.

- ATP + N-Ribosylnicotinamide → H+ + ADP + Nicotinamide ribonucleotide in the cytosol. ATP:N-ribosylnicotinamide 5'-phosphotransferase (EC 2.7.1.22), encoded by NZ_CP035385_1_627656_628882.
- ATP + Nicotinamide ribonucleotide ⇌ PPi + NAD in the cytosol. ATP:nicotinamide-nucleotide adenylyltransferase (EC 2.7.7.1), encoded by NZ_CP035385_1_1264856_1264218 or NZ_CP035385_1_627656_628882.
- ATP + Nicotinate D-ribonucleoside → H+ + ADP + Nicotinate ribonucleotide in the cytosol. ATP:beta-D-ribosylnicotinate 5-phosphotransferase (EC 2.7.1.22), encoded by NZ_CP035385_1_627656_628882.
- ATP + Nicotinate ribonucleotide ⇌ PPi + Deamido-NAD in the cytosol. ATP:nicotinamide-nucleotide adenylyltransferase (EC 2.7.7.1), encoded by NZ_CP035385_1_1264856_1264218 or NZ_CP035385_1_627656_628882.